N-acetylneuraminate and N-acetylmannosamine degradation II in Faecalibacterium taiwanense
Subsystem of faecalibacterium_taiwanense (brovolia/bacmodel), a genome-scale metabolic model of Faecalibacterium taiwanense. It holds 3 reactions and 1 gene.

- Neu5Ac <-> Pyruvate + N-Acetyl-D-mannosamine in the cytosol. N-Acetylneuraminate pyruvate-lyase (N-acetyl-D-mannosamine-forming) (EC 4.1.3.3), encoded by scaffold1_size448814_97. KEGG R01811; MetaNetX MNXR95296.
- 5-acetamido-3,5-dideoxy-D-glycero-alpha-D-galacto-non-2-ulopyranosonate <-> Pyruvate + N-Acetyl-D-mannosamine in the cytosol. N-Acetylneuraminate pyruvate-lyase (N-acetyl-D-mannosamine-forming) (EC 4.1.3.3), encoded by scaffold1_size448814_97.
- 5-acetamido-3,5-dideoxy-D-glycero-beta-D-galacto-non-2-ulopyranosonate <-> Pyruvate + N-Acetyl-D-mannosamine in the cytosol. N-Acetylneuraminate pyruvate-lyase (N-acetyl-D-mannosamine-forming) (EC 4.1.3.3), encoded by scaffold1_size448814_97.